# Metabolic pathways - Natronosporangium hydrolyticum (part 6 of 8)
KEGG pathway nhy01100
Organism: Natronosporangium hydrolyticum (Prokaryotes > Bacteria > Actinomycetota > Natronosporangium)
Genes are placed on KEGG's reference pathway by orthology. The organism may not use every step.
Only part of this genome's gene assignments is listed here.

## Further reactions
  Retinol <=> Retinal. Retinol + NAD+ <=> Retinal + NADH + H+ (R02124, EC 1.1.1.1). Catalysed by S-(hydroxymethyl)glutathione dehydrogenase / alcohol dehydrogenase: JQS43_15455; alcohol dehydrogenase, propanol-preferring: JQS43_22775.
  CoA <=> Acyl-carrier protein. CoA + Apo-[acyl-carrier protein] <=> Adenosine 3',5'-bisphosphate + Acyl-carrier protein (R01625, EC 2.7.8.7). Catalysed by holo-[acyl-carrier protein] synthase: JQS43_04230; enterobactin synthetase component D / holo-[acyl-carrier protein] synthase: JQS43_09690.
  Hexadecanoyl-[acp] <=> Hexadecenoyl-[acyl-carrier protein]. Hexadecanoyl-[acp] + 2 Reduced ferredoxin + Oxygen + 2 H+ <=> Hexadecenoyl-[acyl-carrier protein] + 2 Oxidized ferredoxin + 2 H2O (R08161, EC 1.14.19.2). Catalysed by acyl-[acyl-carrier protein] desaturase: JQS43_21140.
  Acetoacetyl-CoA <=> Acetoacetate. ATP + Acetoacetate + CoA <=> AMP + Diphosphate + Acetoacetyl-CoA (R01357, EC 6.2.1.16). Catalysed by acetoacetyl-CoA synthetase: JQS43_20575.
  Acetoacetyl-CoA <=> (S)-3-Hydroxybutanoyl-CoA. (S)-3-Hydroxybutanoyl-CoA + NADP+ <=> Acetoacetyl-CoA + NADPH + H+ (R01976, EC 1.1.1.157). Catalysed by 3-hydroxybutyryl-CoA dehydrogenase: JQS43_05905.
  Propanoyl-CoA <=> Propanoyl phosphate. Propanoyl-CoA + Orthophosphate <=> Propanoyl phosphate + CoA (R00921, EC 2.3.1.8). Catalysed by phosphate acetyltransferase: pta.
  Propanoyl-CoA <=> 2-Methylacetoacetyl-CoA. Propanoyl-CoA + Acetyl-CoA <=> CoA + 2-Methylacetoacetyl-CoA (R00927, EC 2.3.1.16). Catalysed by acetyl-CoA acyltransferase: JQS43_07560, JQS43_25610.
  Propanoyl-CoA <=> Enzyme N6-(S-propyldihydrolipoyl)lysine. Propanoyl-CoA + Enzyme N6-(dihydrolipoyl)lysine <=> CoA + Enzyme N6-(S-propyldihydrolipoyl)lysine (R10998, EC 2.3.1.168). Catalysed by 2-oxoisovalerate dehydrogenase E2 component (dihydrolipoyl transacylase): JQS43_25305.
  2,5-Dichloro-4-oxohex-2-enedioate <=> 2,5-Dichloro-carboxymethylenebut-2-en-4-olide. 2,5-Dichloro-carboxymethylenebut-2-en-4-olide + H2O <=> 2,5-Dichloro-4-oxohex-2-enedioate (R06835, EC 3.1.1.45). Catalysed by carboxymethylenebutenolidase: JQS43_21795, JQS43_25380.
  L-Glutamate <=> L-Glutamine. L-Glutamine + H2O <=> L-Glutamate + Ammonia (R00256, EC 3.5.1.2, 6.3.5.5). Catalysed by glutaminase: JQS43_10420; carbamoyl-phosphate synthase large subunit: carB; carbamoyl-phosphate synthase small subunit: carA; phosphoribosylformylglycinamidine synthase subunit PurQ / glutaminase: purQ.
  L-Glutamate <=> D-Glutamate (R00260, EC 5.1.1.3). Catalysed by glutamate racemase: JQS43_19910.
  2-Oxoglutarate <=> L-Glutamate. 2 L-Glutamate + NADP+ <=> L-Glutamine + 2-Oxoglutarate + NADPH + H+ (R00114, EC 1.4.1.13). Catalysed by glutamate synthase (NADPH) large chain: gltB; glutamate synthase (NADPH) small chain: JQS43_08940.
  L-Glutamate <=> (S)-1-Pyrroline-5-carboxylate. (S)-1-Pyrroline-5-carboxylate + NAD+ + 2 H2O <=> L-Glutamate + NADH + H+ (R00707, EC 1.2.1.88). Catalysed by 1-pyrroline-5-carboxylate dehydrogenase: pruA.
  2-Oxoglutarate <=> L-Glutamate. L-Glutamate + NAD+ + H2O <=> 2-Oxoglutarate + Ammonia + NADH + H+ (R00243, EC 1.4.1.2, 1.4.1.3). Catalysed by glutamate dehydrogenase (NAD(P)+): JQS43_15790; glutamate dehydrogenase: JQS43_06355.
  Glycine + 2-Oxoglutarate <=> Glyoxylate + L-Glutamate. Glycine + H2O + Oxygen <=> Glyoxylate + Ammonia + Hydrogen peroxide (R00366, EC 1.4.3.3). Catalysed by D-amino-acid oxidase: JQS43_10680.
  (4R)-4-Hydroxy-2-oxoglutarate <=> L-erythro-4-Hydroxyglutamate. L-erythro-4-Hydroxyglutamate + 2-Oxoglutarate <=> (4R)-4-Hydroxy-2-oxoglutarate + L-Glutamate (R05052, EC 2.6.1.1). Catalysed by aspartate aminotransferase: JQS43_03770.
  L-erythro-4-Hydroxyglutamate <=> L-1-Pyrroline-3-hydroxy-5-carboxylate. L-1-Pyrroline-3-hydroxy-5-carboxylate + NAD+ + 2 H2O <=> L-erythro-4-Hydroxyglutamate + NADH + H+ (R04444, EC 1.2.1.88). Catalysed by 1-pyrroline-5-carboxylate dehydrogenase: pruA.
  L-erythro-4-Hydroxyglutamate <=> L-1-Pyrroline-3-hydroxy-5-carboxylate. L-1-Pyrroline-3-hydroxy-5-carboxylate + NADP+ + 2 H2O <=> L-erythro-4-Hydroxyglutamate + NADPH + H+ (R04445, EC 1.2.1.88). Catalysed by 1-pyrroline-5-carboxylate dehydrogenase: pruA.
  L-erythro-4-Hydroxyglutamate <=> L-4-Hydroxyglutamate semialdehyde. L-erythro-4-Hydroxyglutamate + NADH + H+ <=> L-4-Hydroxyglutamate semialdehyde + NAD+ + H2O (R05051, EC 1.2.1.88). Catalysed by 1-pyrroline-5-carboxylate dehydrogenase: pruA.
  Glyoxylate <=> Glycolate. Glycolate + Acceptor <=> Glyoxylate + Reduced acceptor (R00476, EC 1.1.99.14). Catalysed by glycolate dehydrogenase FAD-linked subunit: JQS43_01625.
  Glycine <=> L-2-Amino-3-oxobutanoic acid. Acetyl-CoA + Glycine <=> CoA + L-2-Amino-3-oxobutanoic acid (R00371, EC 2.3.1.29). Catalysed by glycine C-acetyltransferase: JQS43_11150.
  Glycine <=> L-Threonine. L-Threonine <=> Glycine + Acetaldehyde (R00751, EC 4.1.2.48). Catalysed by threonine aldolase: JQS43_08035.
  L-Aspartate <=> D-Aspartate (R00491, EC 5.1.1.13). Catalysed by aspartate racemase: JQS43_02485.
  Acetate <=> Acetyl-CoA. ATP + Acetate + CoA <=> ADP + Acetyl-CoA + Orthophosphate (R00229, EC 6.2.1.13). Catalysed by acetate---CoA ligase (ADP-forming): JQS43_04705.
  Acetate <=> Acetyl adenylate. ATP + Acetate <=> Diphosphate + Acetyl adenylate (R00316, EC 6.2.1.1). Catalysed by acetyl-CoA synthetase: acs.
  Acetyl adenylate <=> Acetyl-CoA. Acetyl adenylate + CoA <=> AMP + Acetyl-CoA (R00236, EC 6.2.1.1). Catalysed by acetyl-CoA synthetase: acs.
  Acetaldehyde <=> Acetate. Acetaldehyde + NAD+ + H2O <=> Acetate + NADH + H+ (R00710, EC 1.2.1.3). Catalysed by aldehyde dehydrogenase (NAD+): JQS43_03760, JQS43_06000, JQS43_15460.
  Acetyl phosphate <=> Acetate. Acetyl phosphate + H2O <=> Acetate + Orthophosphate (R00317, EC 3.6.1.7). Catalysed by acylphosphatase: JQS43_02420.
  Pyruvate <=> (R)-Lactate. (R)-Lactate + NAD+ <=> Pyruvate + NADH + H+ (R00704, EC 1.1.1.28). Catalysed by D-lactate dehydrogenase: JQS43_15680.
  Pyruvate <=> L-Cysteine. L-Cysteine + H2O <=> Hydrogen sulfide + Pyruvate + Ammonia (R00782, EC 4.4.1.1, 4.4.1.13). Catalysed by cystathionine gamma-lyase: JQS43_18665; cysteine-S-conjugate beta-lyase: JQS43_05270.
  L-Cystine <=> Thiocysteine. L-Cystine + H2O <=> Pyruvate + Ammonia + Thiocysteine (R02408, EC 4.4.1.1, 4.4.1.13). Catalysed by cystathionine gamma-lyase: JQS43_18665; cysteine-S-conjugate beta-lyase: JQS43_05270.
  L-Cysteate <=> 3-Sulfopyruvate. L-Cysteate + 2-Oxoglutarate <=> 3-Sulfopyruvate + L-Glutamate (R02433, EC 2.6.1.1). Catalysed by aspartate aminotransferase: JQS43_03770.
  D-Alanine <=> D-Alanyl-D-alanine. ATP + 2 D-Alanine <=> ADP + Orthophosphate + D-Alanyl-D-alanine (R01150, EC 6.3.2.4). Catalysed by D-alanine-D-alanine ligase: JQS43_18645, JQS43_20680, JQS43_25835.
  Pyruvate <=> Mercaptopyruvate. Mercaptopyruvate + Thioredoxin <=> Hydrogen sulfide + Pyruvate + Thioredoxin disulfide (R03105, EC 2.8.1.2). Catalysed by thiosulfate/3-mercaptopyruvate sulfurtransferase: JQS43_17345, JQS43_24075.
  3-Sulfinylpyruvate <=> 3-Sulfino-L-alanine. 3-Sulfino-L-alanine + 2-Oxoglutarate <=> 3-Sulfinylpyruvate + L-Glutamate (R02619, EC 2.6.1.1). Catalysed by aspartate aminotransferase: JQS43_03770.
  L-Cysteine + [Enzyme]-cysteine <=> [Enzyme]-S-sulfanylcysteine. [Enzyme]-cysteine + L-Cysteine <=> [Enzyme]-S-sulfanylcysteine + L-Alanine (R07460, EC 2.8.1.7). Catalysed by cysteine desulfurase: JQS43_18300, JQS43_19050.
  Mercaptopyruvate <=> L-Cysteine. L-Cysteine + 2-Oxoglutarate <=> Mercaptopyruvate + Glutamate (R00896, EC 2.6.1.1). Catalysed by aspartate aminotransferase: JQS43_03770.
  Phosphoenolpyruvate <=> Pyruvate. Nucleoside triphosphate + Pyruvate <=> NDP + Phosphoenolpyruvate (R02320, EC 2.7.1.40). Catalysed by pyruvate kinase: pyk.
  Phosphoenolpyruvate <=> Enolpyruvoyl-2-diphospho-5'-guanosine. Phosphoenolpyruvate + GTP <=> Enolpyruvoyl-2-diphospho-5'-guanosine + Diphosphate (R12646, EC 2.7.7.105). Catalysed by 2-phospho-L-lactate/phosphoenolpyruvate guanylyltransferase: cofC.
  Enolpyruvoyl-2-diphospho-5'-guanosine <=> Dehydro coenzyme F420-0. Enolpyruvoyl-2-diphospho-5'-guanosine + 7,8-Didemethyl-8-hydroxy-5-deazariboflavin <=> GMP + Dehydro coenzyme F420-0 (R12648, EC 2.7.8.28). Catalysed by LPPG:FO 2-phospho-L-lactate transferase: JQS43_20530.
  Dehydro coenzyme F420-0 <=> Coenzyme F420-0. Coenzyme F420-0 + FMN <=> Dehydro coenzyme F420-0 + Reduced FMN (R12720, EC 1.3.8.17). Catalysed by dehydro coenzyme F420 reductase / coenzyme F420-0:L-glutamate ligase / coenzyme F420-1:gamma-L-glutamate ligase: JQS43_20535.
  Oxaloacetate <=> L-Aspartate. L-Aspartate + H2O + Oxygen <=> Oxaloacetate + Ammonia + Hydrogen peroxide (R00357, EC 1.4.3.16). Catalysed by L-aspartate oxidase: JQS43_01305.
  Glycine <=> N,N-Dimethylglycine. 2 S-Adenosyl-L-methionine + Glycine <=> 2 S-Adenosyl-L-homocysteine + N,N-Dimethylglycine (R10060, EC 2.1.1.156). Catalysed by glycine/sarcosine/dimethylglycine N-methyltransferase: JQS43_05010.
  2-Oxoglutarate <=> Succinyl-CoA. 2-Oxoglutarate + CoA + NAD+ <=> Succinyl-CoA + CO2 + NADH + H+ (R08549, EC 1.2.1.105). Catalysed by dihydrolipoyl dehydrogenase: lpdA; multifunctional 2-oxoglutarate metabolism enzyme: JQS43_05040.
  D-Glutamate <=> D-Glutamine. D-Glutamine + H2O <=> D-Glutamate + Ammonia (R01579, EC 3.5.1.2). Catalysed by glutaminase: JQS43_10420; phosphoribosylformylglycinamidine synthase subunit PurQ / glutaminase: purQ.
  2-Methylpropanoyl-CoA <=> 2-Methylprop-2-enoyl-CoA. 2-Methylpropanoyl-CoA + Acceptor <=> 2-Methylprop-2-enoyl-CoA + Reduced acceptor (R02661, EC 1.3.8.5, 1.3.8.7). Catalysed by acyl-CoA dehydrogenase: JQS43_19365; short-chain 2-methylacyl-CoA dehydrogenase: JQS43_00195.
  2-Methylprop-2-enoyl-CoA <=> (S)-3-Hydroxyisobutyryl-CoA. 2-Methylprop-2-enoyl-CoA + H2O <=> (S)-3-Hydroxyisobutyryl-CoA (R04224, EC 4.2.1.17). Catalysed by enoyl-CoA hydratase: JQS43_06445, JQS43_09110.
  (S)-3-Hydroxyisobutyrate <=> (S)-Methylmalonate semialdehyde. (S)-3-Hydroxyisobutyrate + NAD+ <=> (S)-Methylmalonate semialdehyde + NADH + H+ (R05066, EC 1.1.1.31). Catalysed by 3-hydroxyisobutyrate dehydrogenase: JQS43_18895.
  (S)-Methylmalonate semialdehyde <=> Methylmalonate. (S)-Methylmalonate semialdehyde + NAD+ + H2O <=> Methylmalonate + NADH + H+ (R03869, EC 1.2.1.3). Catalysed by aldehyde dehydrogenase (NAD+): JQS43_03760, JQS43_06000, JQS43_15460.
  2-Methylpropanoyl-CoA <=> [Dihydrolipoyllysine-residue (2-methylpropanoyl)transferase] S-(2-methylpropanoyl)dihydrolipoyllysine. 2-Methylpropanoyl-CoA + Enzyme N6-(dihydrolipoyl)lysine <=> CoA + [Dihydrolipoyllysine-residue (2-methylpropanoyl)transferase] S-(2-methylpropanoyl)dihydrolipoyllysine (R02662, EC 2.3.1.168). Catalysed by 2-oxoisovalerate dehydrogenase E2 component (dihydrolipoyl transacylase): JQS43_25305.
  Phenylpyruvate <=> 2-Hydroxyphenylacetate. Phenylpyruvate + Oxygen <=> 2-Hydroxyphenylacetate + CO2 (R01372, EC 1.13.11.27). Catalysed by 4-hydroxyphenylpyruvate dioxygenase: hppD.
  2-Phenylacetamide <=> Phenylacetic acid. 2-Phenylacetamide + H2O <=> Phenylacetic acid + Ammonia (R02540, EC 3.5.1.4). Catalysed by amidase: JQS43_06640, JQS43_20780.
  L-Phenylalanine <=> 2-Phenylacetamide. L-Phenylalanine + Oxygen <=> 2-Phenylacetamide + CO2 (R00698, EC 1.11.1.21). Catalysed by catalase-peroxidase: katG (JQS43_10745).
  L-Phenylalanine <=> Phenethylamine. L-Phenylalanine <=> Phenethylamine + CO2 (R00699, EC 4.1.1.28). Catalysed by aromatic-L-amino-acid/L-tryptophan decarboxylase: JQS43_09000.
  (S)-4-Hydroxymandelate <=> 4-Hydroxyphenylglyoxylate. (S)-4-Hydroxymandelate + Oxygen <=> 4-Hydroxyphenylglyoxylate + Hydrogen peroxide (R06633, EC 1.1.3.46). Catalysed by 4-hydroxymandelate oxidase: JQS43_15560.
  Mandelonitrile <=> Prunasin. Prunasin + H2O <=> Mandelonitrile + D-Glucose (R02558, EC 3.2.1.21). Catalysed by beta-glucosidase: JQS43_09015, JQS43_14380, JQS43_14445; beta-glucosidase: JQS43_03000, JQS43_14450, JQS43_23980.
  Prunasin <=> Amygdalin. Prunasin + D-Glucose <=> Amygdalin + H2O (R02985, EC 3.2.1.21). Catalysed by beta-glucosidase: JQS43_09015, JQS43_14380, JQS43_14445; beta-glucosidase: JQS43_03000, JQS43_14450, JQS43_23980.
  Isoquercitrin <=> Rutin. Rutin + H2O <=> Isoquercitrin + beta-L-Rhamnose (R13063, EC 3.2.1.40). Catalysed by alpha-L-rhamnosidase: JQS43_14405.
  Quercetin <=> Isoquercitrin. Isoquercitrin + H2O <=> Quercetin + beta-D-Glucose (R13065, EC 3.2.1.21). Catalysed by beta-glucosidase: JQS43_09015, JQS43_14380, JQS43_14445; beta-glucosidase: JQS43_03000, JQS43_14450, JQS43_23980.
  4-Coumaryl alcohol <=> p-Hydroxyphenyl lignin (R04007, EC 1.11.1.21). Catalysed by catalase-peroxidase: katG.
  Coniferyl alcohol <=> Guaiacyl lignin (R02596, EC 1.11.1.21). Catalysed by catalase-peroxidase: katG.
  Sinapyl alcohol <=> Syringyl lignin (R03919, EC 1.11.1.21). Catalysed by catalase-peroxidase: katG.
  Itaconate <=> Itaconyl-CoA. ATP + Itaconate + CoA <=> ADP + Orthophosphate + Itaconyl-CoA (R02404, EC 6.2.1.5). Catalysed by succinyl-CoA synthetase alpha subunit: sucD; succinyl-CoA synthetase beta subunit: sucC.
  2-Aminomuconate <=> gamma-Oxalocrotonate. 2-Aminomuconate + H2O <=> gamma-Oxalocrotonate + Ammonia (R03887, EC 3.5.99.5). Catalysed by 2-aminomuconate deaminase: JQS43_06625.
  D-Fructose 6-phosphate <=> D-Fructose 1,6-bisphosphate. Diphosphate + D-Fructose 6-phosphate <=> Orthophosphate + D-Fructose 1,6-bisphosphate (R00764, EC 2.7.1.90). Catalysed by ATP-dependent phosphofructokinase / diphosphate-dependent phosphofructokinase: JQS43_08005.
  D-Ribulose 5-phosphate <=> D-Ribulose. ATP + D-Ribulose <=> ADP + D-Ribulose 5-phosphate (R01526, EC 2.7.1.16). Catalysed by ribulokinase: JQS43_05590.
  GTP <=> Guanosine 3'-diphosphate 5'-triphosphate. ATP + GTP <=> AMP + Guanosine 3'-diphosphate 5'-triphosphate (R00429, EC 2.7.6.5). Catalysed by GTP diphosphokinase / guanosine-3',5'-bis(diphosphate) 3'-diphosphatase: JQS43_12060.
  Guanosine 3'-diphosphate 5'-triphosphate <=> Guanosine 3',5'-bis(diphosphate). Guanosine 3'-diphosphate 5'-triphosphate + H2O <=> Guanosine 3',5'-bis(diphosphate) + Orthophosphate (R03409, EC 3.6.1.11, 3.6.1.40). Catalysed by exopolyphosphatase / guanosine-5'-triphosphate,3'-diphosphate pyrophosphatase: JQS43_21805, JQS43_23880.
  Guanosine 3',5'-bis(diphosphate) <=> GDP. Guanosine 3',5'-bis(diphosphate) + H2O <=> GDP + Diphosphate (R00336, EC 3.1.7.2). Catalysed by GTP diphosphokinase / guanosine-3',5'-bis(diphosphate) 3'-diphosphatase: JQS43_12060.
  GDP <=> GTP. GTP + Pyruvate <=> GDP + Phosphoenolpyruvate (R00430, EC 2.7.1.40). Catalysed by pyruvate kinase: pyk.
  GTP <=> 3',5'-Cyclic GMP. GTP <=> 3',5'-Cyclic GMP + Diphosphate (R00434, EC 4.6.1.1). Catalysed by adenylate cyclase, class 2: JQS43_14985.
  Guanine <=> GMP. GMP + Diphosphate <=> Guanine + 5-Phospho-alpha-D-ribose 1-diphosphate (R01229, EC 2.4.2.8). Catalysed by hypoxanthine phosphoribosyltransferase: hpt (JQS43_24145).
  Xanthine <=> Xanthosine 5'-phosphate. Xanthosine 5'-phosphate + Diphosphate <=> Xanthine + 5-Phospho-alpha-D-ribose 1-diphosphate (R02142, EC 2.4.2.8). Catalysed by hypoxanthine phosphoribosyltransferase: hpt.
  Xanthosine 5'-phosphate <=> Xanthosine. Xanthosine 5'-phosphate + H2O <=> Xanthosine + Orthophosphate (R02719, EC 3.1.3.5). Catalysed by 5'-nucleotidase: JQS43_15740; 5'/3'-nucleotidase: JQS43_13055.
  Xanthosine <=> Xanthine. Xanthosine + Orthophosphate <=> Xanthine + alpha-D-Ribose 1-phosphate (R02297, EC 2.4.2.1). Catalysed by purine-nucleoside phosphorylase: deoD.
  dGTP <=> dGMP. dGTP + H2O <=> dGMP + Diphosphate (R01855, EC 3.6.1.-). Catalysed by XTP/dITP diphosphohydrolase: rdgB (JQS43_19830).
  dGTP <=> Deoxyguanosine. dGTP + H2O <=> Deoxyguanosine + Triphosphate (R01856, EC 3.1.5.1). Catalysed by dGTPase: JQS43_16190.
  Deoxyguanosine <=> dGMP. dGMP + H2O <=> Deoxyguanosine + Orthophosphate (R01968, EC 3.1.3.5). Catalysed by 5'-nucleotidase: JQS43_15740; 5'/3'-nucleotidase: JQS43_13055.
  Deoxyguanosine <=> Guanine. Deoxyguanosine + Orthophosphate <=> Guanine + 2-Deoxy-D-ribose 1-phosphate (R01969, EC 2.4.2.1). Catalysed by purine-nucleoside phosphorylase: deoD.
  Folinic acid <=> 5,10-Methenyltetrahydrofolate. ATP + Folinic acid + H+ <=> ADP + Orthophosphate + 5,10-Methenyltetrahydrofolate (R02301, EC 6.3.3.2). Catalysed by 5-formyltetrahydrofolate cyclo-ligase: JQS43_21340.
  Tetrahydrofolate <=> 10-Formyltetrahydrofolate. L-Methionyl-tRNA + 10-Formyltetrahydrofolate <=> Tetrahydrofolate + N-Formylmethionyl-tRNA (R03940, EC 2.1.2.9). Catalysed by methionyl-tRNA formyltransferase: JQS43_12330, JQS43_15815.
  Tetrahydrofolate <=> 5,10-Methenyltetrahydrofolate. 5'-Phosphoribosylglycinamide + 5,10-Methenyltetrahydrofolate + H2O <=> 5'-Phosphoribosyl-N-formylglycinamide + Tetrahydrofolate (R04326, EC 2.1.2.2). Catalysed by phosphoribosylglycinamide formyltransferase 1: JQS43_04520.
  Thiosulfate <=> Sulfite. Thiosulfate + Cyanide ion <=> Sulfite + Thiocyanate (R01931, EC 2.8.1.1). Catalysed by thiosulfate/3-mercaptopyruvate sulfurtransferase: JQS43_17345, JQS43_24075.
  Adenylyl sulfate <=> P1,P4-Bis(5'-adenosyl)tetraphosphate. Adenylyl sulfate + ATP <=> Sulfate + P1,P4-Bis(5'-adenosyl)tetraphosphate (R01618, EC 2.7.7.53). Catalysed by ATP adenylyltransferase: JQS43_11920.
  AMP <=> Adenosine. ATP + Adenosine <=> ADP + AMP (R00185, EC 2.7.1.20). Catalysed by adenosine kinase: JQS43_18320.
  Adenosine <=> Adenine. Adenosine + Orthophosphate <=> Adenine + alpha-D-Ribose 1-phosphate (R01561, EC 2.4.2.1). Catalysed by purine-nucleoside phosphorylase: deoD.
  AMP <=> Adenine. AMP + Diphosphate <=> Adenine + 5-Phospho-alpha-D-ribose 1-diphosphate (R00190, EC 2.4.2.7). Catalysed by adenine phosphoribosyltransferase: JQS43_12055.
  P1,P4-Bis(5'-adenosyl)tetraphosphate <=> ADP. ADP + ATP <=> Orthophosphate + P1,P4-Bis(5'-adenosyl)tetraphosphate (R00126, EC 2.7.7.53). Catalysed by ATP adenylyltransferase: JQS43_11920.
  ATP <=> 3',5'-Cyclic AMP. ATP <=> 3',5'-Cyclic AMP + Diphosphate (R00089, EC 4.6.1.1). Catalysed by adenylate cyclase, class 2: JQS43_14985.
  dATP <=> dADP. dATP + Pyruvate <=> dADP + Phosphoenolpyruvate (R01138, EC 2.7.1.40). Catalysed by pyruvate kinase: pyk.
  dADP <=> dAMP. ATP + dAMP <=> ADP + dADP (R01547, EC 2.7.4.3). Catalysed by adenylate kinase: JQS43_04065, JQS43_11750.
  dAMP <=> Deoxyadenosine. dAMP + H2O <=> Deoxyadenosine + Orthophosphate (R02088, EC 3.1.3.5). Catalysed by 5'-nucleotidase: JQS43_15740; 5'/3'-nucleotidase: JQS43_13055.
  Deoxyadenosine <=> Deoxyinosine. Deoxyadenosine + H2O <=> Deoxyinosine + Ammonia (R02556, EC 3.5.4.4). Catalysed by adenosine deaminase: JQS43_03720, add.
  Deoxyadenosine <=> Adenine. Deoxyadenosine + Orthophosphate <=> Adenine + 2-Deoxy-D-ribose 1-phosphate (R02557, EC 2.4.2.1). Catalysed by purine-nucleoside phosphorylase: deoD.
  Methanesulfonic acid <=> Sulfite. Methanesulfonic acid + Reduced FMN + Oxygen <=> FMN + Sulfite + H2O + Formaldehyde (R10206, EC 1.14.14.34, 1.14.14.5). Catalysed by FMN reductase: JQS43_23505.
  Cob(I)yrinate a,c diamide <=> Adenosyl cobyrinate a,c diamide. Cob(I)yrinate a,c diamide + ATP <=> Adenosyl cobyrinate a,c diamide + Triphosphate (R05220, EC 2.5.1.17). Catalysed by cob(I)alamin adenosyltransferase: JQS43_05880; cob(I)alamin adenosyltransferase: cobO.
  1-(5'-Phosphoribosyl)-5-amino-4-imidazolecarboxamide <=> 5-Amino-4-imidazolecarboxyamide. 1-(5'-Phosphoribosyl)-5-amino-4-imidazolecarboxamide + Diphosphate <=> 5-Amino-4-imidazolecarboxyamide + 5-Phospho-alpha-D-ribose 1-diphosphate (R04378, EC 2.4.2.7). Catalysed by adenine phosphoribosyltransferase: JQS43_12055.
  Hypoxanthine <=> Deoxyinosine. Deoxyinosine + Orthophosphate <=> Hypoxanthine + 2-Deoxy-D-ribose 1-phosphate (R02748, EC 2.4.2.1). Catalysed by purine-nucleoside phosphorylase: deoD.
  IMP <=> Hypoxanthine. IMP + Diphosphate <=> Hypoxanthine + 5-Phospho-alpha-D-ribose 1-diphosphate (R01132, EC 2.4.2.8). Catalysed by hypoxanthine phosphoribosyltransferase: hpt.
  IMP <=> GMP. IMP + Ammonia + NADP+ <=> GMP + NADPH + H+ (R01134, EC 1.7.1.7). Catalysed by GMP reductase: JQS43_11715.
  Dimethylallyl diphosphate <=> tRNA containing 6-isopentenyladenosine. Dimethylallyl diphosphate + tRNA adenine <=> Diphosphate + tRNA containing 6-isopentenyladenosine (R01122, EC 2.5.1.75). Catalysed by tRNA dimethylallyltransferase: miaA (JQS43_17645).
  3-Methyl-2-oxobutanoic acid <=> L-Valine. L-Valine + H2O + NAD+ <=> 3-Methyl-2-oxobutanoic acid + Ammonia + NADH + H+ (R01434, EC 1.4.1.23). Catalysed by valine dehydrogenase (NAD+): JQS43_25005.
  3-Methyl-2-oxobutanoic acid <=> [Dihydrolipoyllysine-residue (2-methylpropanoyl)transferase] S-(2-methylpropanoyl)dihydrolipoyllysine. 3-Methyl-2-oxobutanoic acid + Enzyme N6-(lipoyl)lysine <=> [Dihydrolipoyllysine-residue (2-methylpropanoyl)transferase] S-(2-methylpropanoyl)dihydrolipoyllysine + CO2 (R01701, EC 1.2.4.4). Catalysed by 2-oxoisovalerate dehydrogenase E1 component subunit alpha: pdhA; 2-oxoisovalerate dehydrogenase E1 component subunit beta: JQS43_25300.
  2-Oxobutanoate <=> 2-(alpha-Hydroxypropyl)thiamine diphosphate. 2-Oxobutanoate + Thiamin diphosphate <=> 2-(alpha-Hydroxypropyl)thiamine diphosphate + CO2 (R10996, EC 1.2.4.4). Catalysed by 2-oxoisovalerate dehydrogenase E1 component subunit alpha: pdhA; 2-oxoisovalerate dehydrogenase E1 component subunit beta: JQS43_25300.
  2-(alpha-Hydroxypropyl)thiamine diphosphate <=> Enzyme N6-(S-propyldihydrolipoyl)lysine. 2-(alpha-Hydroxypropyl)thiamine diphosphate + Enzyme N6-(lipoyl)lysine <=> Enzyme N6-(S-propyldihydrolipoyl)lysine + Thiamin diphosphate (R10997, EC 1.2.4.4). Catalysed by 2-oxoisovalerate dehydrogenase E1 component subunit alpha: pdhA; 2-oxoisovalerate dehydrogenase E1 component subunit beta: JQS43_25300.
  (S)-3-Methyl-2-oxopentanoic acid <=> [Dihydrolipoyllysine-residue (2-methylpropanoyl)transferase] S-(2-methylbutanoyl)dihydrolipoyllysine. (S)-3-Methyl-2-oxopentanoic acid + Enzyme N6-(lipoyl)lysine <=> [Dihydrolipoyllysine-residue (2-methylpropanoyl)transferase] S-(2-methylbutanoyl)dihydrolipoyllysine + CO2 (R04225, EC 1.2.4.4). Catalysed by 2-oxoisovalerate dehydrogenase E1 component subunit alpha: pdhA; 2-oxoisovalerate dehydrogenase E1 component subunit beta: JQS43_25300.
  (S)-2-Methylbutanoyl-CoA <=> [Dihydrolipoyllysine-residue (2-methylpropanoyl)transferase] S-(2-methylbutanoyl)dihydrolipoyllysine. (S)-2-Methylbutanoyl-CoA + Enzyme N6-(dihydrolipoyl)lysine <=> CoA + [Dihydrolipoyllysine-residue (2-methylpropanoyl)transferase] S-(2-methylbutanoyl)dihydrolipoyllysine (R03174, EC 2.3.1.168). Catalysed by 2-oxoisovalerate dehydrogenase E2 component (dihydrolipoyl transacylase): JQS43_25305.
  alpha-D-Glucose <=> D-Fructose (R00878, EC 5.3.1.5). Catalysed by xylose isomerase: JQS43_14415, JQS43_19425.
  D-Fructose <=> D-Fructose 6-phosphate. ATP + D-Fructose <=> ADP + D-Fructose 6-phosphate (R00760, EC 2.7.1.4). Catalysed by fructokinase: JQS43_16180.
  D-Fructose 1-phosphate <=> Glycerone phosphate. D-Fructose 1-phosphate <=> Glycerone phosphate + D-Glyceraldehyde (R02568, EC 4.1.2.13). Catalysed by fructose-bisphosphate aldolase, class I: JQS43_01770; fructose-bisphosphate aldolase, class II: fbaA.
  D-Fructose 1-phosphate <=> D-Fructose 1,6-bisphosphate. ATP + D-Fructose 1-phosphate <=> ADP + D-Fructose 1,6-bisphosphate (R13203, EC 2.7.1.56). Catalysed by 1-phosphofructokinase: pfkB (JQS43_16515).
  alpha-D-Glucose <=> beta-D-Glucose (R01602, EC 5.1.3.3). Catalysed by aldose 1-epimerase: JQS43_23635.
  beta-D-Glucose <=> beta-D-Glucose 6-phosphate. ATP + beta-D-Glucose <=> ADP + beta-D-Glucose 6-phosphate (R01600, EC 2.7.1.2). Catalysed by glucokinase: JQS43_07955, JQS43_10370, JQS43_19295.
  CTP <=> CMP. CTP + H2O <=> CMP + Diphosphate (R00515, EC 3.6.1.-). Catalysed by nucleoside triphosphate pyrophosphatase: maf (JQS43_02560).
  CMP <=> Cytidine. CMP + H2O <=> Cytidine + Orthophosphate (R00511, EC 3.1.3.5). Catalysed by 5'-nucleotidase: JQS43_15740; 5'/3'-nucleotidase: JQS43_13055.
  Cytidine <=> Uridine. Cytidine + H2O <=> Uridine + Ammonia (R01878, EC 3.5.4.5). Catalysed by cytidine deaminase: JQS43_03700, JQS43_06055.
  CDP <=> CMP. ATP + CMP <=> ADP + CDP (R00512, EC 2.7.4.25). Catalysed by CMP/dCMP kinase: JQS43_12285, JQS43_12815.
  dCTP <=> dUTP. dCTP + H2O <=> dUTP + Ammonia (R02325, EC 3.5.4.13). Catalysed by dCTP deaminase: JQS43_25450.
  dUDP <=> dUMP. ATP + dUMP <=> ADP + dUDP (R02098, EC 2.7.4.9). Catalysed by dTMP kinase: JQS43_22840.
  L-Lysine <=> (3S)-3,6-Diaminohexanoate (R00461, EC 5.4.3.2). Catalysed by lysine 2,3-aminomutase: JQS43_13170.
  (3S)-3,6-Diaminohexanoate <=> (3S,5S)-3,5-Diaminohexanoate (R03275, EC 5.4.3.3). Catalysed by beta-lysine 5,6-aminomutase alpha subunit: JQS43_13155; beta-lysine 5,6-aminomutase beta subunit: JQS43_13150.
  (3S,5S)-3,5-Diaminohexanoate <=> (S)-5-Amino-3-oxohexanoic acid. (3S,5S)-3,5-Diaminohexanoate + H2O + NAD+ <=> (S)-5-Amino-3-oxohexanoic acid + Ammonia + NADH + H+ (R03349, EC 1.4.1.11). Catalysed by L-erythro-3,5-diaminohexanoate dehydrogenase: JQS43_13165.
  (S)-5-Amino-3-oxohexanoic acid <=> L-3-Aminobutyryl-CoA. (S)-5-Amino-3-oxohexanoic acid + Acetyl-CoA <=> L-3-Aminobutyryl-CoA + Acetoacetate (R10564, EC 2.3.1.247). Catalysed by 3-keto-5-aminohexanoate cleavage enzyme: JQS43_24020.
  L-3-Aminobutyryl-CoA <=> Crotonoyl-CoA. L-3-Aminobutyryl-CoA <=> Crotonoyl-CoA + Ammonia (R03030, EC 4.3.1.14). Catalysed by 3-aminobutyryl-CoA ammonia-lyase: JQS43_13145.
  D-Proline <=> 1-Pyrroline-2-carboxylate. D-Proline + Oxygen <=> 1-Pyrroline-2-carboxylate + Hydrogen peroxide (R02894, EC 1.4.3.3). Catalysed by D-amino-acid oxidase: JQS43_10680.
  D-Lysine <=> (2R,5S)-2,5-Diaminohexanoate (R02852, EC 5.4.3.3). Catalysed by beta-lysine 5,6-aminomutase alpha subunit: JQS43_13155; beta-lysine 5,6-aminomutase beta subunit: JQS43_13150.
  Cadaverine <=> 5-Aminopentanal. Cadaverine + H2O + Oxygen <=> 5-Aminopentanal + Ammonia + Hydrogen peroxide (R06740, EC 1.4.3.21). Catalysed by primary-amine oxidase: JQS43_06015.
  L-Serine <=> L-Cysteine. L-Serine + Hydrogen sulfide <=> L-Cysteine + H2O (R00891, EC 4.2.1.22). Catalysed by cystathionine beta-synthase: JQS43_21690.
  L-Serine <=> 5,10-Methylenetetrahydromethanopterin. L-Serine + 5,6,7,8-Tetrahydromethanopterin <=> 5,10-Methylenetetrahydromethanopterin + Glycine + H2O (R09099, EC 2.1.2.1). Catalysed by glycine hydroxymethyltransferase: JQS43_01890.
  Chitin <=> N-Acetyl-D-glucosamine. Chitin + H2O <=> N-Acetyl-D-glucosamine + Chitin (R01206, EC 3.2.1.14). Catalysed by chitinase: JQS43_02895, JQS43_23725.
  Chitin <=> Chitobiose. Chitin + H2O <=> Chitobiose + Chitin (R02334, EC 3.2.1.14). Catalysed by chitinase: JQS43_02895, JQS43_23725.
  Chitobiose <=> N-Acetyl-D-glucosamine. Chitobiose + H2O <=> 2 N-Acetyl-D-glucosamine (R00022, EC 3.2.1.52). Catalysed by beta-N-acetylhexosaminidase: JQS43_06365.
  Uroporphyrinogen I <=> Coproporphyrinogen I. Uroporphyrinogen I <=> Coproporphyrinogen I + 4 CO2 (R04972, EC 4.1.1.37). Catalysed by uroporphyrinogen decarboxylase: hemE.
  Protoporphyrin <=> Magnesium protoporphyrin. ATP + Protoporphyrin + Magnesium cation + H2O <=> ADP + Orthophosphate + Magnesium protoporphyrin + 2 H+ (R03877, EC 6.6.1.1). Catalysed by magnesium chelatase subunit D: JQS43_13785.
  Heme <=> Heme O. Heme + H2O + trans,trans-Farnesyl diphosphate <=> Heme O + Diphosphate (R07411, EC 2.5.1.141). Catalysed by heme o synthase: JQS43_14715.
  Heme O <=> Heme A. Heme O + H2O + 2 Acceptor <=> Heme A + 2 Reduced acceptor (R07412, EC 1.17.99.9). Catalysed by heme a synthase: JQS43_14520.
  Hydroxyproline <=> L-1-Pyrroline-3-hydroxy-5-carboxylate. Hydroxyproline + NAD+ <=> L-1-Pyrroline-3-hydroxy-5-carboxylate + NADH + H+ (R03291, EC 1.5.1.2). Catalysed by pyrroline-5-carboxylate reductase: proC.
  Hydroxyproline <=> L-1-Pyrroline-3-hydroxy-5-carboxylate. Hydroxyproline + NADP+ <=> L-1-Pyrroline-3-hydroxy-5-carboxylate + NADPH + H+ (R03293, EC 1.5.1.2). Catalysed by pyrroline-5-carboxylate reductase: proC.
  L-Proline <=> D-Proline (R01255, EC 5.1.1.4). Catalysed by proline racemase: JQS43_00400.
  UMP <=> UTP. UTP + H2O <=> UMP + Diphosphate (R00662, EC 3.6.1.-). Catalysed by nucleoside triphosphate pyrophosphatase: maf.
  UMP <=> Uridine. UMP + H2O <=> Uridine + Orthophosphate (R00963, EC 3.1.3.5). Catalysed by 5'-nucleotidase: JQS43_15740; 5'/3'-nucleotidase: JQS43_13055.
  UMP <=> Uracil. UMP + Diphosphate <=> Uracil + 5-Phospho-alpha-D-ribose 1-diphosphate (R00966, EC 2.4.2.9). Catalysed by uracil phosphoribosyltransferase: upp (JQS43_03780); pyrimidine operon attenuation protein / uracil phosphoribosyltransferase: pyrR (JQS43_12240).
  Riboflavin <=> FMN. FMN + H2O <=> Riboflavin + Orthophosphate (R00548, EC 3.1.3.102). Catalysed by FMN hydrolase / 5-amino-6-(5-phospho-D-ribitylamino)uracil phosphatase: JQS43_00705.
  Thiamin diphosphate <=> Thiamin monophosphate. Thiamin diphosphate + H2O <=> Thiamin monophosphate + Orthophosphate (R00615, EC 3.6.1.-). Catalysed by ribosome biogenesis GTPase / thiamine phosphate phosphatase: rsgA.
  Thiamin diphosphate <=> Thiamin triphosphate. Thiamin diphosphate + ADP <=> Thiamin triphosphate + AMP (R11319, EC 2.7.4.3). Catalysed by adenylate kinase: JQS43_04065, JQS43_11750.
  Inositol 1-phosphate <=> myo-Inositol. Inositol 1-phosphate + H2O <=> myo-Inositol + Orthophosphate (R01185, EC 3.1.3.25). Catalysed by myo-inositol-1(or 4)-monophosphatase: JQS43_16120, JQS43_17280.
  myo-Inositol <=> 2,4,6/3,5-Pentahydroxycyclohexanone. myo-Inositol + NAD+ <=> 2,4,6/3,5-Pentahydroxycyclohexanone + NADH + H+ (R01183, EC 1.1.1.18). Catalysed by myo-inositol 2-dehydrogenase / D-chiro-inositol 1-dehydrogenase: JQS43_03080.
  1-Phosphatidyl-D-myo-inositol <=> Phosphatidyl-myo-inositol monomannoside. GDP-D-mannose + 1-Phosphatidyl-D-myo-inositol <=> GDP + Phosphatidyl-myo-inositol monomannoside (R12038, EC 2.4.1.345). Catalysed by phosphatidyl-myo-inositol alpha-mannosyltransferase: JQS43_11965.
  Phosphatidyl-myo-inositol monomannoside <=> Triacylated phosphatidyl-myo-inositol monomannoside. Acyl-CoA + Phosphatidyl-myo-inositol monomannoside <=> CoA + Triacylated phosphatidyl-myo-inositol monomannoside (R12039, EC 2.3.1.265). Catalysed by phosphatidylinositol dimannoside acyltransferase: JQS43_11960.
